One subsystem of acIB2-FNE-F8 (celawson87/reverseEcology), a genome-scale metabolic model of an organism or community that the file does not name: 6 reactions and 1 gene.
The model file names no subsystems; reactions are grouped by the subsystem or pathway that their identifiers have in BiGG, VMH, KEGG or MetaCyc, so a group may be only a fragment of its pathway.

1. (S)-3-Hydroxytetradecanoyl-CoA hydro-lyase, EC 4.2.1.17, 4.2.1.74
   (S)-3-Hydroxytetradecanoyl-CoA <-> H2O + (2E)-Tetradecenoyl-CoA  (cytosol)
   Genes: acIB2-FNE-F8_CDS_2515

2. (S)-Hydroxydecanoyl-CoA hydro-lyase, EC 4.2.1.17, 4.2.1.74
   (S)-Hydroxydecanoyl-CoA <-> H2O + (2E)-Decenoyl-CoA  (cytosol)
   Genes: acIB2-FNE-F8_CDS_2515

3. (S)-3-Hydroxydodecanoyl-CoA hydro-lyase, EC 4.2.1.17, 4.2.1.74
   (S)-3-Hydroxydodecanoyl-CoA <-> H2O + (2E)-Dodecenoyl-CoA  (cytosol)
   Genes: acIB2-FNE-F8_CDS_2515

4. (S)-Hydroxyhexanoyl-CoA hydro-lyase, EC 4.2.1.-, 4.2.1.17, 4.2.1.74
   (S)-Hydroxyhexanoyl-CoA <-> H2O + (2E)-Hexenoyl-CoA  (cytosol)
   Genes: acIB2-FNE-F8_CDS_2515

5. (S)-3-Hydroxyhexadecanoyl-CoA hydro-lyase, EC 4.2.1.17, 4.2.1.74
   (S)-3-Hydroxyhexadecanoyl-CoA <-> H2O + (2E)-Hexadecenoyl-CoA  (cytosol)
   Genes: acIB2-FNE-F8_CDS_2515

6. (S)-Hydroxyoctanoyl-CoA hydro-lyase, EC 4.2.1.17, 4.2.1.74
   (S)-Hydroxyoctanoyl-CoA <-> H2O + (2E)-Octenoyl-CoA  (cytosol)
   Genes: acIB2-FNE-F8_CDS_2515

Subsystem: Fatty acid elongation